Bifidobacterium longum longum JDM301 (cgj-tang/MAMBO_MCMC_run): Nucleotide Salvage Pathway
Organism: Bifidobacterium longum
47 reactions and 23 genes.
The model file names no subsystems; reactions are grouped by the subsystem or pathway that their identifiers have in BiGG, VMH, KEGG or MetaCyc, so a group may be only a fragment of its pathway.

1. adenylate kinase (ADK1), EC 2.7.4.3
   AMP + ATP <-> 2 ADP  (cytosol)
   Genes: 759350.9.peg.1785

2. adentylate kinase (GTP) (ADK3), EC 2.7.4.3
   AMP + GTP <-> ADP + GDP  (cytosol)
   Genes: 759350.9.peg.1785

3. adenylate cyclase (ADNCYC), EC 4.6.1.1
   ATP -> 3',5'-cyclic AMP(1-) + Diphosphate  (cytosol)
   Genes: 759350.9.peg.58

4. ADPribose diphosphatase (ADPRDP), EC 3.6.1.13
   ADPribose + H2O -> AMP + 2 H+ + alpha-D-Ribose 5-phosphate  (cytosol)
   Genes: 759350.9.peg.746

5. adenine phosphoribosyltransferase (ADPT), EC 2.4.2.7
   Adenine + 5-Phospho-alpha-D-ribose 1-diphosphate -> AMP + Diphosphate  (cytosol)
   Genes: 759350.9.peg.1075

6. Cytosine deaminase (CSND), EC 3.5.4.1
   cytosine + H2O + H+ -> Ammonium + uracil  (cytosol)
   Genes: 759350.9.peg.1510

7. uracil phosphoribosyltransferase (UPPRT), EC 2.4.2.9
   5-Phospho-alpha-D-ribose 1-diphosphate + uracil -> Diphosphate + UMP  (cytosol)
   Genes: 759350.9.peg.1910

8. 5'-nucleotidase (UMP) (NTD2), EC 3.1.3.5
   H2O + UMP -> phosphate + Uridine  (cytosol)
   Genes: 759350.9.peg.1494 or 759350.9.peg.1505

9. UMP kinase (UMPK), EC 2.7.4.14, 2.7.4.22, 2.7.4.4
   ATP + UMP <-> ADP + UDP  (cytosol)
   Genes: 759350.9.peg.1131

10. deoxyguanylate kinase (dGMP:ATP) (DGK1), EC 1.14.99.25
   ATP + dGMP <-> ADP + dGDP  (cytosol)
   Genes: 759350.9.peg.1447

11. Nucleoside-diphosphate kinase (ATP:dGDP) (NDPK5), EC 2.7.4.6
   ATP + dGDP <-> ADP + dGTP  (cytosol)

12. Nucleoside triphosphate tripolyhydrolase (NTPTP1), EC 3.1.5.1
   dGTP + H2O -> Deoxyguanosine + triphosphate(5-)  (cytosol)
   Genes: 759350.9.peg.563

13. guanine phosphoribosyltransferase (GUAPRT), EC 2.4.2.8
   Guanine + 5-Phospho-alpha-D-ribose 1-diphosphate -> GMP + Diphosphate  (cytosol)
   Genes: 759350.9.peg.1685

14. guanylate kinase (GMP:ATP) (GK1), EC 2.7.4.8
   ATP + GMP <-> ADP + GDP  (cytosol)
   Genes: 759350.9.peg.1447

15. 5'-nucleotidase (GMP) (NTD9), EC 3.1.3.5
   GMP + H2O -> Guanosine + phosphate  (cytosol)
   Genes: 759350.9.peg.1494 or 759350.9.peg.1505

16. nucleoside-diphosphate kinase (ATP:GDP) (NDPK1), EC 3.4.13.3
   ATP + GDP <-> ADP + GTP  (cytosol)

17. nucleoside-diphosphate kinase (ATP:UDP) (NDPK2), EC 3.6.1.6
   ATP + UDP <-> ADP + UTP  (cytosol)

18. ribonucleoside-triphosphate reductase (UTP) (RNTR4), EC 1.17.4.2
   Reduced thioredoxin + UTP -> dUTP + H2O + Oxidized thioredoxin  (cytosol)
   Genes: 759350.9.peg.1599

19. dUTP diphosphatase (DUTPDP), EC 3.6.1.-, 3.6.1.23, 3.6.1.9
   dUTP + H2O -> dUMP + H+ + Diphosphate  (cytosol)
   Genes: 759350.9.peg.1199

20. 5'-nucleotidase (dUMP) (NTD1), EC 3.1.3.5
   dUMP + H2O -> Deoxyuridine + phosphate  (cytosol)
   Genes: 759350.9.peg.1494 or 759350.9.peg.1505

21. thymidylate synthase (TMDS), EC 2.1.1.45
   dUMP + 5,10-Methylenetetrahydrofolate -> 7,8-Dihydrofolate + dTMP  (cytosol)
   Genes: 759350.9.peg.1712

22. dTMP kinase (DTMPK), EC 1.4.3.3
   ATP + dTMP -> ADP + dTDP  (cytosol)
   Genes: 759350.9.peg.166

23. nucleoside-diphosphate kinase (ATP:dTDP) (NDPK4), EC 3.6.1.6
   ATP + dTDP <-> ADP + dTTP  (cytosol)

24. 5'-nucleotidase (dTMP) (NTD5), EC 3.1.3.5
   dTMP + H2O -> phosphate + Thymidine  (cytosol)
   Genes: 759350.9.peg.1494 or 759350.9.peg.1505

25. Nucleoside-diphosphate kinase (ATP:dUDP) (NDPK6), EC 2.7.4.6
   ATP + dUDP <-> ADP + dUTP  (cytosol)

26. nucleoside-diphosphate kinase (ATP:CDP) (NDPK3), EC 3.6.1.6
   ATP + CDP <-> ADP + CTP  (cytosol)

27. ribonucleoside-triphosphate reductase (CTP) (RNTR3), EC 1.17.4.2
   CTP + Reduced thioredoxin -> dCTP + H2O + Oxidized thioredoxin  (cytosol)
   Genes: 759350.9.peg.1599

28. nucleoside-diphosphate kinase (ATP:dCDP) (NDPK7), EC 2.7.4.6
   ATP + dCDP <-> ADP + dCTP  (cytosol)

29. nicotinate-nucleotide adenylyltransferase (NNATr), EC 2.7.7.18
   ATP + H+ + Nicotinate D-ribonucleotide -> Deamino-NAD+ + Diphosphate  (cytosol)
   Genes: 759350.9.peg.699

30. 5'-nucleotidase (dCMP) (NTD3), EC 3.1.3.5
   dCMP + H2O -> Deoxycytidine + phosphate  (cytosol)
   Genes: 759350.9.peg.1494 or 759350.9.peg.1505

31. 5'-nucleotidase (CMP) (NTD4), EC 3.1.3.5
   CMP + H2O -> Cytidine + phosphate  (cytosol)
   Genes: 759350.9.peg.1494 or 759350.9.peg.1505

32. 5'-nucleotidase (dAMP) (NTD6), EC 3.1.3.5
   dAMP(2-) + H2O -> 2-deoxyadenosine + phosphate  (cytosol)
   Genes: 759350.9.peg.1494 or 759350.9.peg.1505

33. 5'-nucleotidase (AMP) (NTD7), EC 3.1.3.5
   AMP + H2O -> Adenosine + phosphate  (cytosol)
   Genes: 759350.9.peg.1494 or 759350.9.peg.1505

34. 5'-nucleotidase (dGMP) (NTD8), EC 3.1.3.5
   dGMP + H2O -> Deoxyguanosine + phosphate  (cytosol)
   Genes: 759350.9.peg.1494 or 759350.9.peg.1505

35. ribonucleoside-diphosphate reductase (ADP) (RNDR1), EC 1.7.14.1
   ADP + Reduced thioredoxin -> dADP + H2O + Oxidized thioredoxin  (cytosol)
   Genes: 759350.9.peg.2078 and 759350.9.peg.2079 and 759350.9.peg.2077

36. Nucleoside-diphosphate kinase (ATP:dADP) (NDPK8), EC 2.7.4.6
   ATP + dADP <-> ADP + dATP  (cytosol)

37. ribonucleoside-diphosphate reductase (GDP) (RNDR2), EC 1.7.14.1
   GDP + Reduced thioredoxin -> dGDP + H2O + Oxidized thioredoxin  (cytosol)
   Genes: 759350.9.peg.2078 and 759350.9.peg.2079 and 759350.9.peg.2077

38. ribonucleoside-diphosphate reductase (CDP) (RNDR3), EC 1.7.14.1
   CDP + Reduced thioredoxin -> dCDP + H2O + Oxidized thioredoxin  (cytosol)
   Genes: 759350.9.peg.2078 and 759350.9.peg.2079 and 759350.9.peg.2077

39. ribonucleoside-diphosphate reductase (UDP) (RNDR4), EC 1.7.14.1
   Reduced thioredoxin + UDP -> dUDP + H2O + Oxidized thioredoxin  (cytosol)
   Genes: 759350.9.peg.2078 and 759350.9.peg.2079 and 759350.9.peg.2077

40. ribonucleoside-triphosphate reductase (ATP) (RNTR1), EC 1.17.4.2
   ATP + Reduced thioredoxin -> dATP + H2O + Oxidized thioredoxin  (cytosol)
   Genes: 759350.9.peg.1599

41. ribonucleoside-triphosphate reductase (GTP) (RNTR2), EC 1.17.4.2
   GTP + Reduced thioredoxin -> dGTP + H2O + Oxidized thioredoxin  (cytosol)
   Genes: 759350.9.peg.1599

42. hypoxanthine phosphoribosyltransferase (Hypoxanthine) (HXPRT), EC 2.4.2.8
   Hypoxanthine + 5-Phospho-alpha-D-ribose 1-diphosphate -> IMP + Diphosphate  (cytosol)
   Genes: 759350.9.peg.1685

43. 5'-nucleotidase (IMP) (NTD11), EC 3.1.3.5
   H2O + IMP -> Inosine + phosphate  (cytosol)
   Genes: 759350.9.peg.1494 or 759350.9.peg.1505

44. Inosine hydrolase (INSH), EC 3.2.2.8
   H2O + Inosine -> Hypoxanthine + D-ribose  (cytosol)
   Genes: 759350.9.peg.1410 or 759350.9.peg.368

45. 5'-nucleotidase (XMP) (NTD10), EC 3.1.3.5
   H2O + Xanthosine 5'-phosphate -> phosphate + xanthosine  (cytosol)
   Genes: 759350.9.peg.1494 or 759350.9.peg.1505

46. Xanthosine hydrolase (XTSNH), EC 3.2.2.8
   H2O + xanthosine -> D-ribose + Xanthine  (cytosol)
   Genes: 759350.9.peg.1410 or 759350.9.peg.368

47. xanthine phosphoribosyltransferase (XPPT), EC 2.4.2.22, 2.4.2.8
   5-Phospho-alpha-D-ribose 1-diphosphate + Xanthine -> Diphosphate + Xanthosine 5'-phosphate  (cytosol)
   Genes: 759350.9.peg.1685 or 759350.9.peg.881

Genes: 759350.9.peg.1785, 759350.9.peg.58, 759350.9.peg.746, 759350.9.peg.1075, 759350.9.peg.1510, 759350.9.peg.1447, 759350.9.peg.166, 759350.9.peg.1199, 759350.9.peg.1685, 759350.9.peg.1410, 759350.9.peg.368, 759350.9.peg.699, 759350.9.peg.1494, 759350.9.peg.1505, 759350.9.peg.563, 759350.9.peg.2078, 759350.9.peg.2079, 759350.9.peg.2077, 759350.9.peg.1599, 759350.9.peg.1712, 759350.9.peg.1131, 759350.9.peg.1910, 759350.9.peg.881